2014_05_09_dde_model (marichards/methanococcus): Pantothenate and CoA biosynthesis
Organism: an organism or community that the file does not name
11 reactions and 9 genes.
The model file names no subsystems; reactions are grouped by the subsystem or pathway that their identifiers have in BiGG, VMH, KEGG or MetaCyc, so a group may be only a fragment of its pathway.

1. ATP:pantothenate 4'-phosphotransferase (rxn12510_c0), EC 2.7.1.33
   ATP + PAN <=> ADP + 4-phosphopantothenate  (cytosol)
   Genes: mmp0398

2. phosphopantothenate-cysteine ligase (rxn09177_c0), EC 6.3.2.5
   CTP + L-Cysteine + 4-phosphopantothenate => CMP + PPi + R-4'-Phosphopantothenoyl-L-cysteine  (cytosol)
   Genes: mmp204 or mmp1606

3. N-[(R)-4'-Phosphopantothenoyl]-L-cysteine carboxy-lyase (rxn02341_c0), EC 4.1.1.36
   H + R-4'-Phosphopantothenoyl-L-cysteine => CO2 + Phosphopantetheine  (cytosol)
   Genes: (mmp204 or mmp1606) and (mmp204 or mmp1606)

4. ATP:pantetheine-4'-phosphate adenylyltransferase (rxn02175_c0), EC 2.7.7.3
   ATP + Phosphopantetheine <=> PPi + Dephospho-CoA  (cytosol)
   Genes: mmp1093

5. ATP:dephospho-CoA 3'-phosphotransferase (rxn00100_c0), EC 2.7.1.24
   ATP + Dephospho-CoA => CoA + ADP  (cytosol)
   Genes: mmp1071 or mmp1282

6. (R)-4'-Phosphopantothenate:L-cysteine ligase (rxn12512_c0), EC 6.3.2.5, 6.3.2.51
   ATP + L-Cysteine + 4-phosphopantothenate => PPi + R-4'-Phosphopantothenoyl-L-cysteine + AMP  (cytosol)
   Genes: mmp204 or mmp1606

7. 2,3-Dihydroxy-3-methylbutanoate:NADP+ oxidoreductase (isomerizing) (rxn02186_c0), EC 1.1.1.86
   H + NADPH + ALCTT <=> NADP + 2_3-Dihydroxy-isovalerate  (cytosol)
   Genes: mmp0654

8. 2,3-Dihydroxy-3-methylbutanoate hydro-lyase (rxn00898_c0), EC 4.2.1.9
   2_3-Dihydroxy-isovalerate => H2O + 3-Methyl-2-oxobutanoate  (cytosol)
   Genes: mmp0318

9. 5,10-Methylenetetrahydrofolate:3-methyl-2-oxobutanoate (rxn00912_c0), EC 2.1.2.11
   H2O + 3-Methyl-2-oxobutanoate + 5-10-Methylenetetrahydrofolate => 2-Dehydropantoate + Tetrahydrofolate  (cytosol)

10. (R)-Pantoate:NADP+ 2-oxidoreductase (rxn01790_c0), EC 1.1.1.169
   NADP + Pantoate <=> H + NADPH + 2-Dehydropantoate  (cytosol)
   Genes: mmp0672 or mmp0654

11. CoA:apo-[acyl-carrier-protein] pantetheinephosphotransferase (rxn06023_c0), EC 2.7.8.-, 2.7.8.7
   CoA + apo-ACP => ACP + Adenosine_3-5-bisphosphate  (cytosol)

Genes: mmp1071, mmp1282, mmp204, mmp1606, mmp0318, mmp0398, mmp0654, mmp1093, mmp0672